P1_A9 (Mvgnu/glyclact): Amino Acid Metabolism
Organism: an organism or community that the file does not name
38 reactions and 14 genes.
The model file names no subsystems; reactions are grouped by the subsystem or pathway that their identifiers have in BiGG, VMH, KEGG or MetaCyc, so a group may be only a fragment of its pathway.

1. 2-Acetolactate methylmutase
   (S)-2-Acetolactate -> 2-Oxo-3-hydroxyisovalerate  (cytosol)
   Genes: OCCDPDAO_00486

2. (R)-2,3-Dihydroxy-3-methylbutanoate:NADP+ oxidoreductase
   (R)-2,3-Dihydroxy-3-methylbutanoate + Nicotinamide adenine dinucleotide phosphate <-> 2-Oxo-3-hydroxyisovalerate + H+ + Nicotinamide adenine dinucleotide phosphate - reduced  (cytosol)
   Genes: OCCDPDAO_00486

3. O3-Acetyl-L-serine acetate-lyase (adding hydrogen sulfide)
   O-Acetyl-L-serine + Reduced thioredoxin + Thiosulfate -> Acetate + L-Cysteine + Sulfite + Oxidized thioredoxin + H+  (cytosol)
   Genes: OCCDPDAO_00092

4. Gly-Cys aminopeptidase
   Gly-Cys + H2O <-> L-Cysteine + Glycine + H+  (cytosol)
   Genes: OCCDPDAO_00968

5. Aminopeptidase
   Gly asn L + H2O <-> L-Asparagine + Glycine  (cytosol)
   Genes: OCCDPDAO_00968

6. Aminopeptidase
   Gly asp L + H2O <-> L-Aspartate + Glycine  (cytosol)
   Genes: OCCDPDAO_00968

7. Aminopeptidase
   Ala L asp L + H2O <-> L-Alanine + L-Aspartate  (cytosol)
   Genes: OCCDPDAO_00968

8. L-alanine dehydrogenase, EC 1.4.1.1
   L-Alanine + H2O + Nicotinamide adenine dinucleotide -> H+ + Nicotinamide adenine dinucleotide - reduced + Ammonium + Pyruvate  (cytosol)
   Genes: OCCDPDAO_03015 or OCCDPDAO_03383

9. Aminopeptidase
   Ala-Gln + H2O <-> L-Alanine + L-Glutamine  (cytosol)
   Genes: OCCDPDAO_00968

10. Aminopeptidase
   H2O + H+ + Met L ala L C8H16N2O3S <-> L-Alanine + L-Methionine  (cytosol)
   Genes: OCCDPDAO_00968

11. Aminopeptidase
   Ala-L-Thr-L + H2O <-> L-Alanine + L-Threonine  (cytosol)
   Genes: OCCDPDAO_00968

12. Aminopeptidase
   L-alanylglycine + H2O <-> L-Alanine + Glycine  (cytosol)
   Genes: OCCDPDAO_00968

13. Aminopeptidase
   Ala L glu L + H2O <-> L-Alanine + L-Glutamate  (cytosol)
   Genes: OCCDPDAO_00968

14. Aminopeptidase
   Ala-Leu + H2O <-> L-Alanine + L-Leucine  (cytosol)
   Genes: OCCDPDAO_00968

15. Aminopeptidase
   Ala-His + H2O <-> L-Alanine + L-Histidine  (cytosol)
   Genes: OCCDPDAO_00968

16. Gly-Leu aminopeptidase
   Gly-Leu + H2O <-> Glycine + L-Leucine + H+  (cytosol)
   Genes: OCCDPDAO_00968

17. Aminopeptidase
   Gly-Gln + H2O <-> L-Glutamine + Glycine  (cytosol)
   Genes: OCCDPDAO_00968

18. Carbamoyl-phosphate synthase (glutamine-hydrolysing)
   2 ATP + L-Glutamine + H2O + Bicarbonate -> 2 ADP + Carbamoyl phosphate + L-Glutamate + 2 H+ + Phosphate  (cytosol)
   Genes: OCCDPDAO_00643

19. Aminopeptidase
   Gly glu L + H2O <-> L-Glutamate + Glycine  (cytosol)
   Genes: OCCDPDAO_00968

20. Ornithine transacetylase, EC 2.3.1.35
   N2-Acetyl-L-ornithine + L-Glutamate <-> N-Acetyl-L-glutamate + Ornithine  (cytosol)
   Genes: OCCDPDAO_00904

21. Aminopeptidase
   Gly-Met + H2O <-> Glycine + L-Methionine  (cytosol)
   Genes: OCCDPDAO_00968

22. Gly-Phe aminopeptidase
   Gly-Phe + H2O <-> Glycine + L-Phenylalanine + H+  (cytosol)
   Genes: OCCDPDAO_00968

23. Gly-Try aminopeptidase
   Gly-Tyr + H2O <-> Glycine + L-Tyrosine + H+  (cytosol)
   Genes: OCCDPDAO_00968

24. Pyridoxal-5-phosphate synthase
   Glyceraldehyde 3-phosphate + L-Glutamine + D-Ribulose 5-phosphate -> L-Glutamate + 3 H2O + H+ + Phosphate + Pyridoxal 5'-phosphate  (cytosol)
   Genes: OCCDPDAO_05803

25. Phospho-threonine phosphatase
   H2O + L-Threonine O-3-phosphate <-> Phosphate + L-Threonine  (cytosol)
   Genes: OCCDPDAO_00618

26. L-Aspartate 2-oxoglutarate aminotransferase
   L-Arogenate + Oxaloacetate <-> L-Aspartate + Prephenate + H+  (cytosol)
   Genes: OCCDPDAO_05055

27. Aminopeptidase
   Gly pro L C7H12N2O3 + H2O -> Glycine + H+ + L-Proline  (cytosol)
   Genes: OCCDPDAO_00968

28. Aminopeptidase
   H2O + Proline-histidine-glutamine tripeptide -> L-Glutamate + L-Histidine + L-Proline  (cytosol)
   Genes: OCCDPDAO_00968

29. Aminopeptidase
   H2O + Lysine-glutamine-glycine tripeptide -> L-Glutamate + Glycine + L-Lysine  (cytosol)
   Genes: OCCDPDAO_00968

30. Aminopeptidase
   Glycine-glycine-glutamine tripeptide + H2O -> L-Glutamine + 2 Glycine  (cytosol)
   Genes: OCCDPDAO_00968

31. Aminopeptidase
   H2O + Serine-glutamine-glycine tripeptide -> L-Glutamate + Glycine + L-Serine  (cytosol)
   Genes: OCCDPDAO_00968

32. 3',5'-bisphosphate nucleotidase
   H2O + Adenosine 3',5'-bisphosphate -> AMP + Phosphate  (cytosol)

33. Histidinol-phosphatase
   H2O + L-Histidinol phosphate -> L-Histidinol + Phosphate  (cytosol)
   Genes: OCCDPDAO_03301

34. 3-isopropylmalate dehydrogenase
   3-Carboxy-2-hydroxy-4-methylpentanoate + Nicotinamide adenine dinucleotide -> (2S)-2-isopropyl-3-oxosuccinate + H+ + Nicotinamide adenine dinucleotide - reduced  (cytosol)
   Genes: OCCDPDAO_00484

35. (2S)-2-isopropyl-3-oxosuccinate decarboxylation (spontaneous)
   (2S)-2-isopropyl-3-oxosuccinate + H+ -> 4-Methyl-2-oxopentanoate + CO2  (cytosol)

36. Shikimate kinase
   ATP + Shikimate -> ADP + Shikimate 5-phosphate + H+  (cytosol)
   Genes: OCCDPDAO_01005

37. 3-phosphoshikimate 1-carboxyvinyltransferase
   Phosphoenolpyruvate + Shikimate 5-phosphate <-> 5-O-(1-Carboxyvinyl)-3-phosphoshikimate + Phosphate  (cytosol)

38. Threonine synthase
   H2O + O-Phospho-L-homoserine -> Phosphate + L-Threonine  (cytosol)
   Genes: OCCDPDAO_03208

Genes: OCCDPDAO_00486, OCCDPDAO_00092, OCCDPDAO_03015, OCCDPDAO_03383, OCCDPDAO_00968, OCCDPDAO_00643, OCCDPDAO_03301, OCCDPDAO_00484, OCCDPDAO_05055, OCCDPDAO_00904, OCCDPDAO_05803, OCCDPDAO_00618, OCCDPDAO_01005, OCCDPDAO_03208